A KEGG organism pathway
Organism: Mycobacterium tuberculosis Beijing/NITR203 (Prokaryotes > Bacteria > Actinomycetota > Mycobacterium)
Derived from the reference map by orthology, which does not show that the pathway is active here.

## Reactions
- O-1-Alk-1-enyl-2-acyl-sn-glycero-3-phosphoethanolamine => 1-Alkenyl-2-acylglycerol. O-1-Alk-1-enyl-2-acyl-sn-glycero-3-phosphoethanolamine + H2O <=> 1-Alkenyl-2-acylglycerol + Ethanolamine phosphate (R07381, EC 3.1.4.3). Catalysed by phospholipase C: J112_09375, J112_12600, J112_12605, J112_12615.
- Acylglycerone phosphate => O-Alkylglycerone phosphate. Acylglycerone phosphate + Long-chain alcohol <=> O-Alkylglycerone phosphate + Long-chain acid anion (R04311, EC 2.5.1.26). Catalysed by alkyldihydroxyacetonephosphate synthase: J112_12085, J112_16655.

Name of this pathway: Ether lipid metabolism - Mycobacterium tuberculosis Beijing/NITR203
KEGG pathway mtj00565
Class: Metabolism > Lipid metabolism
